306537.10 (emmamglass/ProbioticsAndWomensHealth): Cysteine and methionine metabolism
Organism: Corynebacterium jeikeium K411
19 reactions and 19 genes.
The model file names no subsystems; reactions are grouped by the subsystem or pathway that their identifiers have in BiGG, VMH, KEGG or MetaCyc, so a group may be only a fragment of its pathway.
The model names genes by KEGG entries, such as cjk:jk1506. These are probably homologs, not this organism's own genes.

1. L-Serine hydro-lyase (deaminating) (rxn00426_c), EC 4.3.1.17
   L-Serine <-> Dehydroalanine + H2O  (cytosol)
   Genes: cjk:jk1506

2. L-Cystine L-Cysteine-Lyase (Deaminating) (rxn01735_c), EC 4.4.1.1, 4.4.1.8
   L-Cystine + H2O <-> Thiocysteine + NH3 + Pyruvate  (cytosol)
   Genes: cjk:jk0592

3. 3-Mercaptopyruvate:cyanide sulfurtransferase (rxn02229_c), EC 2.8.1.2
   Mercaptopyruvate + Sulfite <-> Pyruvate + H2S2O3  (cytosol)
   Genes: cjk:jk1668 or bri:FDF13_08965 or cjk:jk0205

4. Serine Acetyltransferase (rxn27109_c), EC 2.3.1.30
   Acetyl-CoA + L-Serine <-> O-Acetyl-L-serine + CoA  (cytosol)
   Genes: mbn:Mboo_1982 or cjk:jk0393

5. Cysteine Synthase (rxn32343_c), EC 2.5.1.47, 2.5.1.65
   H2S + O-Acetyl-L-serine -> Acetate + L-Cysteine  (cytosol)
   Genes: cjk:jk0394

6. O-Acetyl-L-Homoserine Succinate-Lyase (Adding Cysteine) (rxn33298_c), EC 2.5.1.48
   O-Acetyl-L-homoserine + L-Cysteine -> Acetate + H+ + Cystathionine  (cytosol)
   Genes: cjk:jk0055

7. O-Succinylhomoserine (Thiol)-Lyase (rxn28045_c), EC 2.5.1.48, 4.2.99.9
   L-Cysteine + O-Succinyl-L-homoserine -> (2R)-2-azaniumyl-4-{[(2R)-2-azaniumyl-2-carboxylatoethyl]sulfanyl}butanoate + Succinate + H+  (cytosol)
   Genes: cjk:jk0055

8. Beta-cystathionase (rxn30634_c), EC 4.4.1.8
   H2O + (2R)-2-azaniumyl-4-{[(2R)-2-azaniumyl-2-carboxylatoethyl]sulfanyl}butanoate -> NH3 + Pyruvate + Homocysteine  (cytosol)
   Genes: cjk:jk0592

9. ADENOSYLHOMOCYSTEINASE-RXN (rxn33400_c), EC 3.3.1.1
   H2O + S-Adenosyl-homocysteine <-> Homocysteine + Adenosine  (cytosol)
   Genes: cjk:jk1637

10. 5-Methyltetrahydropteroyltriglutamate---Homocysteine S-Methyltransferase (rxn35284_c), EC 2.1.1.14
   5-Methyltetrahydropteroyltri-L-glutamate + Homocysteine -> Tetrahydropteroyltri-L-glutamate + L-Methionine  (cytosol)
   Genes: cjk:jk0234

11. Methionine Adenosyltransferase (rxn28979_c), EC 2.5.1.6
   H2O + ATP + L-Methionine -> Phosphate + PPi + S-Adenosyl-L-methionine + H+  (cytosol)
   Genes: cjk:jk1016

12. DNA (cytosine-5-)-methyltransferase (rxn35283_c), EC 2.1.1.37
   DNA cytosine + S-Adenosyl-L-methionine <-> DNA 5-methylcytosine + S-Adenosyl-homocysteine + H+  (cytosol)
   Genes: mbh:MMB_0688 or aeq:AEQU_2084 or cjk:jk1858

13. L-Cysteine Hydrogen-Sulfide-Lyase (Deaminating; Pyruvate-Forming) (rxn33352_c), EC 4.1.99.1, 4.4.1.1, 4.4.1.28
   H2O + L-Cysteine -> NH3 + Pyruvate + H+ + H2S  (cytosol)
   Genes: cjk:jk0592

14. O-Acetyl-L-Homoserine:Hydrogen Sulfide S-(3-Amino-3-Carboxypropyl)Transferase (rxn35281_c), EC 2.5.1.49, 4.2.99.10
   H2S + O-Acetyl-L-homoserine -> Acetate + Homocysteine  (cytosol)
   Genes: cjk:jk1694

15. 3-Mercaptolactate:NAD+ oxidoreductase (rxn02228_c), EC 1.1.1.27
   3-Mercaptolactate + NAD <-> NADH + H+ + Mercaptopyruvate  (cytosol)
   Genes: cjk:jk0113

16. Homoserine O-Succinyltransferase (rxn33981_c), EC 2.3.1.46
   Succinyl-CoA + L-Homoserine -> CoA + O-Succinyl-L-homoserine  (cytosol)
   Genes: cjk:jk1695

17. METBALT-RXN (rxn27994_c), EC 2.5.1.48, 4.3.1.-
   O-Succinyl-L-homoserine + H2O -> Succinate + 2-Oxobutyrate + NH3 + H+  (cytosol)
   Genes: cjk:jk0055

18. Acetyl-CoA:L-homoserine O-acetyltransferase (rxn01303_c), EC 2.3.1.31
   Acetyl-CoA + L-Homoserine -> CoA + O-Acetyl-L-homoserine  (cytosol)
   Genes: cjk:jk1695

19. (R)-2-hydroxyacid:NAD+ oxidoreductase (rxn04934_c), EC 1.1.1.272, 1.1.1.337
   (2R)-3-Sulfolactate + NAD <-> 3-Sulfopyruvate + NADH + H+  (cytosol)
   Genes: cjk:jk0548